Cardiolipin Biosynthesis CL(18:3(9Z,12Z,15Z)/18:3(9Z,12Z,15Z)/20:1(11Z)/20:1(11Z)) (SMP0082118, PW083134)

Organism: Arabidopsis thaliana
Category: Metabolite Pathway / Metabolic

Description:
Cardiolipin (CL) is an important component of the inner mitochondrial membrane, and it is essential for the optimal function of numerous enzymes that are involved in mitochondrial energy metabolism (Wikipedia). Cardiolipin biosynthesis occurs mainly in the mitochondria. All membrane-localized enzymes are coloured dark green in the image. First, dihydroxyacetone phosphate (or glycerone phosphate) from glycolysis is used by the chloroplastic enzyme glycerol-3-phosphate dehydrogenase [NAD(+)] to synthesize sn-glycerol 3-phosphate. Second, the mitochondrial enzyme glycerol-3-phosphate acyltransferase esterifies an acyl-group to the sn-1 position of sn-glycerol 3-phosphate to form 1-acyl-sn-glycerol 3-phosphate (lysophosphatidic acid or LPA). Third, the enzyme 1-acyl-sn-glycerol-3-phosphate acyltransferase converts LPA into phosphatidic acid (PA or 1,2-diacyl-sn-glycerol 3-phosphate) by esterifying an acyl-group to the sn-2 position of the glycerol backbone. PA is then transferred to the inner mitochondrial membrane to continue cardiolipin synthesis. Fourth, magnesium-dependent phosphatidate cytidylyltransferase catalyzes the conversion of PA into CDP-diacylglycerol. Fifth, CDP-diacylglycerol--glycerol-3-phosphate 3-phosphatidyltransferase synthesizes phosphatidylglycerophosphate (PGP). Sixth, phosphatidylglycerophosphatase and protein-tyrosine phosphatase dephosphorylates PGP to form phosphatidylglycerol (PG). Last, cardiolipin synthase catalyzes the synthesis of cardiolipin by transferring a phosphatidyl group from a second CDP-diacylglycerol to PG. It requires a divalent metal cation cofactor.

Proteins:
Cardiolipin synthase (CMP-forming), mitochondrial (CLS, Q93YW7); Phosphatidate cytidylyltransferase 1 (CDS1, O04928); 1-acyl-sn-glycerol-3-phosphate acyltransferase 3 (LPAT3, Q9SYC8); Putative dual specificity protein phosphatase DSP8 (AT2G35680, Q9ZQP1); glycerol-3-phosphate acyltransferase 1 (GPAT1, Q9SHJ5); CDP-diacylglycerol--glycerol-3-phosphate 3-phosphatidyltransferase 1, chloroplastic (PGP1, O80952); Glycerol-3-phosphate dehydrogenase [NAD(+)] 1, chloroplastic (DHAPRD, Q9SCX9)

Metabolites:
CDP-DG(18:3(9Z,12Z,15Z)/18:3(9Z,12Z,15Z)); CDP-DG(20:1(11Z)/20:1(11Z)); CL(18:3(9Z,12Z,15Z)/18:3(9Z,12Z,15Z)/20:1(11Z)/20:1(11Z)); Coenzyme A; Cytidine monophosphate; Cytidine triphosphate; Dihydroxyacetone phosphate; Glycerol 3-phosphate; Hydrogen Ion; LPA(18:3(9Z,12Z,15Z)/0:0); NAD; NADH; PA(18:3(9Z,12Z,15Z)/18:3(9Z,12Z,15Z)); PG(18:3(9Z,12Z,15Z)/18:3(9Z,12Z,15Z)); PGP(18:3(9Z,12Z,15Z)/18:3(9Z,12Z,15Z)); Phosphate; Pyrophosphate; Water; alpha-Linolenoyl-CoA

Reactions and transport:
1. NADH + Dihydroxyacetone phosphate + Hydrogen Ion => NAD + Glycerol 3-phosphate; catalysed by Glycerol-3-phosphate dehydrogenase [NAD(+)], chloroplastic (DHAPRD)
2. alpha-Linolenoyl-CoA + Glycerol 3-phosphate => Coenzyme A + LPA(18:3(9Z,12Z,15Z)/0:0); catalysed by glycerol-3-phosphate acyltransferase 1 (GPAT1)
3. alpha-Linolenoyl-CoA + LPA(18:3(9Z,12Z,15Z)/0:0) => Coenzyme A + PA(18:3(9Z,12Z,15Z)/18:3(9Z,12Z,15Z)); catalysed by 1-acyl-sn-glycerol-3-phosphate acyltransferase 3 (LPAT3)
4. Transport: PA(18:3(9Z,12Z,15Z)/18:3(9Z,12Z,15Z)) [Mitochondrial Outer Membrane] => PA(18:3(9Z,12Z,15Z)/18:3(9Z,12Z,15Z)) [Mitochondrial Inner Membrane]
5. Cytidine triphosphate + PA(18:3(9Z,12Z,15Z)/18:3(9Z,12Z,15Z)) => CDP-DG(18:3(9Z,12Z,15Z)/18:3(9Z,12Z,15Z)) + Pyrophosphate; catalysed by Phosphatidate cytidylyltransferase 1 (CDS1); EC 2.7.7.41
6. CDP-DG(18:3(9Z,12Z,15Z)/18:3(9Z,12Z,15Z)) + Glycerol 3-phosphate => Cytidine monophosphate + PGP(18:3(9Z,12Z,15Z)/18:3(9Z,12Z,15Z)); catalysed by CDP-diacylglycerol--glycerol-3-phosphate 3-phosphatidyltransferase 1, chloroplastic (PGP1); EC 2.7.8.5
7. Water + PGP(18:3(9Z,12Z,15Z)/18:3(9Z,12Z,15Z)) => PG(18:3(9Z,12Z,15Z)/18:3(9Z,12Z,15Z)) + Phosphate; catalysed by Putative dual specificity protein phosphatase DSP8 (AT2G35680)
8. PG(18:3(9Z,12Z,15Z)/18:3(9Z,12Z,15Z)) + CDP-DG(20:1(11Z)/20:1(11Z)) => Cytidine monophosphate + CL(18:3(9Z,12Z,15Z)/18:3(9Z,12Z,15Z)/20:1(11Z)/20:1(11Z)); catalysed by Cardiolipin synthase (CMP-forming), mitochondrial (CLS)

Linked pathways:
Glycolysis via Dihydroxyacetone phosphate

References:
PMID 22409430, PMID 22303259, PMID 9628582, PMID 27862469, PMID 14593172, PMID 12897259, PMID 11130712, PMID 14993207, PMID 9085581, PMID 12068104, PMID 10617197